Cardiolipin Biosynthesis CL(10:0/i-20:0/i-21:0/25:0) (PW184033)

Organism: Homo sapiens
Category: Metabolic

Description
Cardiolipin (CL) is an important component of the inner mitochondrial membrane where it constitutes about 20% of the total lipid composition. It is essential for the optimal function of numerous enzymes that are involved in mitochondrial energy metabolism (Wikipedia). Cardiolipin biosynthesis occurs mainly in the mitochondria, but there also exists an alternative synthesis route for CDP-diacylglycerol that takes place in the endoplasmic reticulum. This second route may supplement this pathway. All membrane-localized enzymes are coloured dark green in the image. First, dihydroxyacetone phosphate (or glycerone phosphate) from glycolysis is used by the cytosolic enzyme glycerol-3-phosphate dehydrogenase [NAD(+)] to synthesize sn-glycerol 3-phosphate. Second, the mitochondrial outer membrane enzyme glycerol-3-phosphate acyltransferase esterifies an acyl-group to the sn-1 position of sn-glycerol 3-phosphate to form 1-acyl-sn-glycerol 3-phosphate (lysophosphatidic acid or LPA). Third, the enzyme 1-acyl-sn-glycerol-3-phosphate acyltransferase converts LPA into phosphatidic acid (PA or 1,2-diacyl-sn-glycerol 3-phosphate) by esterifying an acyl-group to the sn-2 position of the glycerol backbone. PA is then transferred to the inner mitochondrial membrane to continue cardiolipin synthesis. Fourth, magnesium-dependent phosphatidate cytidylyltransferase catalyzes the conversion of PA into CDP-diacylglycerol. Fifth, CDP-diacylglycerol--glycerol-3-phosphate 3-phosphatidyltransferase synthesizes phosphatidylglycerophosphate (PGP). Sixth, phosphatidylglycerophosphatase and protein-tyrosine phosphatase dephosphorylates PGP to form phosphatidylglycerol (PG). Last, cardiolipin synthase catalyzes the synthesis of cardiolipin by transferring a phosphatidyl group from a second CDP-diacylglycerol to PG. It requires a divalent metal cation cofactor.

References
PMID 16678169, PMID 21173190, PMID 22409430, PMID 18238778, PMID 16460752